Peptidoglycan biosynthesis in Listeria monocytogenes serotype 4b str. 02-6679
Subsystem of 1196174.3 (emmamglass/PATHGENN), a genome-scale metabolic model of Listeria monocytogenes serotype 4b str. 02-6679. It holds 8 reactions and 10 genes.
The model file names no subsystems; reactions are grouped by the subsystem or pathway that their identifiers have in BiGG, VMH, KEGG or MetaCyc, so a group may be only a fragment of its pathway.
Gene identifiers with a prefix, such as lmf:LMOf2365_1645, appear to be sequence matches in KEGG and can belong to other species.

- Bactoprenyl diphosphate + H2O -> Phosphate + 2 H+ + Undecaprenylphosphate in the cytosol. Undecaprenyl-diphosphate phosphohydrolase (EC 3.6.1.27), encoded by lmf:LMOf2365_1645 or lmf:LMOf2365_2042.
- Undecaprenylphosphate + UDPMurAc(oyl-L-Ala-D-gamma-Glu-L-Lys-D-Ala-D-Ala) <-> MurAc(oyl-L-Ala-D-gamma-Glu-L-Lys-D-Ala-D-Ala)-diphospho- undecaprenol + UMP in the cytosol. Udpmurac(Oyl-L-Ala-D-Gamma-Glu-L-Lys-D-Ala-D-Ala):Undecaprenyl-Phosphate Phospho-N-Acetylmuramoyl-Pentapeptide-Transferase (EC 2.7.8.13), encoded by lmc:Lm4b_02058.
- UDP-N-acetylmuramoyl-L-alanyl-D-glutamyl-6-carboxy-L-lysyl-D-alanyl- D-alanine + Undecaprenylphosphate <-> Undecaprenyl-diphospho-N-acetylmuramoyl-L-alanyl-D-glutamyl-meso-2-6-diaminopimeloyl-D-alanyl-D-alanine + UMP in the cytosol. Udp-N-Acetylmuramoyl-L-Alanyl-Gamma-D-Glutamyl-Meso-2,6-Diaminopimeloyl-D-Alanyl-D-Alanine:Undecaprenyl-Phosphate Phospho-N-Acetylmuramoyl-Pentapeptide-Transferase (EC 2.7.8.13), encoded by lmc:Lm4b_02058.
- Undecaprenyl-diphospho-N-acetylmuramoyl-L-alanyl-D-glutamyl-meso-2-6-diaminopimeloyl-D-alanyl-D-alanine + UDP-N-acetylglucosamine <-> Undecaprenyl-diphospho-N-acetylmuramoyl--N-acetylglucosamine-L-ala-D-glu-meso-2-6-diaminopimeloyl-D-ala-D-ala + UDP in the cytosol. Udp-N-Acetyl-D-Glucosamine:Undecaprenyl-Diphospho-N-Acetylmuramoyl-L-Alanyl-Gamma-D-Glutamyl-Meso-2,6-Diaminopimeloyl-D-Alanyl-D-Alanine 4-Beta-N-Acetylglucosaminlytransferase (EC 2.4.1.227), encoded by lxy:O159_16300 or lmf:LMOf2365_2067.
- UDP-N-acetylglucosamine + MurAc(oyl-L-Ala-D-gamma-Glu-L-Lys-D-Ala-D-Ala)-diphospho- undecaprenol <-> Undecaprenyl-diphospho-N-acetylmuramoyl-(N-acetylglucosamine)-L-alanyl-gamma-D-glutamyl-L-lysyl-D-alanyl-D-alanine + UDP in the cytosol. Udp-N-Acetyl-D-Glucosamine:N-Acetyl-Alpha-D-Muramyl(Oyl-L-Ala-Gamma-D-Glu-L-Lys-D-Ala-D-Ala)-Diphosphoundecaprenol 4-Beta-N-Acetylglucosaminlytransferase (EC 2.4.1.227), encoded by lxy:O159_16300 or lmf:LMOf2365_2067.
- UDP-N-acetylmuramoyl-L-alanyl-D-glutamyl-L-lysine + ATP + Ala-Ala <-> UDP-N-acetylmuramoyl-L-alanyl-D-glutamyl-L-lysyl-D-alanyl-D-alanine + ADP + Phosphate + H+ in the cytosol. Udp-N-Acetylmuramoyl-L-Alanyl-D-Glutamyl-L-Lysine:Alanyl-D-Alanine Ligase (Adp-Forming) (EC 6.3.2.10), encoded by lmoa:LMOATCC19117_0874 or halk:CUU95_12670 or hmo:HM1_1592 or dsf:UWK_01734 or kim:G3T16_04170.
- ATP + L-Lysine + UDP-N-acetylmuramoyl-L-alanyl-D-glutamate -> UDP-N-acetylmuramoyl-L-alanyl-gamma-D-glutamyl-L-lysine + ADP + Phosphate + H+ in the cytosol. UDP-N-acetylmuramoyl-L-alanyl-D-glutamate:L-lysine ligase (EC 6.3.2.7), no gene assigned.
- ATP + Ala-Ala + UDP-N-acetylmuramoyl-L-alanyl-gamma-D-glutamyl-L-lysine -> UDPMurAc(oyl-L-Ala-D-gamma-Glu-L-Lys-D-Ala-D-Ala) + ADP + Phosphate + H+ in the cytosol. UDP-N-acetylmuramoyl-L-alanyl-D-glutamyl-L-lysine:alanyl-D-alanine (EC 6.3.2.10), no gene assigned.